AGORA2 Blautia nov ERR2221170: Exchange/demand reaction
Organism: Blautia nov ERR2221170
129 reactions and 149 genes.

- ATP + H2O → ADP + H+ + phosphate in the cytosol. Demand for ATP, Cytosolic, no gene assigned. MetaNetX MNXR892.
- → DNA replication in the cytosol. DNA replication, encoded by unknown gene and (ERR2221170.contigs.RAST.CDS.1039 or ERR2221170.contigs.RAST.CDS.1525) and (ERR2221170.contigs.RAST.CDS.1960 or ERR2221170.contigs.RAST.CDS.1233 or ERR2221170.contigs.RAST.CDS.240 or ERR2221170.contigs.RAST.CDS.144 or ERR2221170.contigs.RAST.CDS.2345) and ERR2221170.contigs.RAST.CDS.2462 and ERR2221170.contigs.RAST.CDS.2289 and (ERR2221170.contigs.RAST.CDS.3601 or ERR2221170.contigs.RAST.CDS.3441 or ERR2221170.contigs.RAST.CDS.2222 or ERR2221170.contigs.RAST.CDS.1106 or ERR2221170.contigs.RAST.CDS.3898 or ERR2221170.contigs.RAST.CDS.3382) and ERR2221170.contigs.RAST.CDS.1932 and (ERR2221170.contigs.RAST.CDS.1544 or ERR2221170.contigs.RAST.CDS.70) and unknown gene and ERR2221170.contigs.RAST.CDS.3720 and (ERR2221170.contigs.RAST.CDS.3028 or ERR2221170.contigs.RAST.CDS.241) and ERR2221170.contigs.RAST.CDS.1004 and ERR2221170.contigs.RAST.CDS.2653 and ERR2221170.contigs.RAST.CDS.1931 and (ERR2221170.contigs.RAST.CDS.93 or ERR2221170.contigs.RAST.CDS.1284) and unknown gene and (ERR2221170.contigs.RAST.CDS.736 or ERR2221170.contigs.RAST.CDS.2872 or ERR2221170.contigs.RAST.CDS.2296) and (ERR2221170.contigs.RAST.CDS.1524 or ERR2221170.contigs.RAST.CDS.1040) and (ERR2221170.contigs.RAST.CDS.2588 or ERR2221170.contigs.RAST.CDS.1996 or ERR2221170.contigs.RAST.CDS.297 or ERR2221170.contigs.RAST.CDS.548 or ERR2221170.contigs.RAST.CDS.3437 or ERR2221170.contigs.RAST.CDS.2902) and ERR2221170.contigs.RAST.CDS.1033 and ERR2221170.contigs.RAST.CDS.1005 and ERR2221170.contigs.RAST.CDS.1759 and unknown gene.
- → Protein biosynthesis in the cytosol. Protein biosynthesis, encoded by ERR2221170.contigs.RAST.CDS.1101 and ERR2221170.contigs.RAST.CDS.2493 and (ERR2221170.contigs.RAST.CDS.363 or ERR2221170.contigs.RAST.CDS.2509) and (ERR2221170.contigs.RAST.CDS.370 or ERR2221170.contigs.RAST.CDS.2012) and ERR2221170.contigs.RAST.CDS.614 and (ERR2221170.contigs.RAST.CDS.244 or ERR2221170.contigs.RAST.CDS.1899) and (ERR2221170.contigs.RAST.CDS.2022 or ERR2221170.contigs.RAST.CDS.1336) and ERR2221170.contigs.RAST.CDS.650 and (ERR2221170.contigs.RAST.CDS.365 or ERR2221170.contigs.RAST.CDS.2511) and (ERR2221170.contigs.RAST.CDS.3278 or ERR2221170.contigs.RAST.CDS.1189) and (ERR2221170.contigs.RAST.CDS.64 or ERR2221170.contigs.RAST.CDS.772) and ERR2221170.contigs.RAST.CDS.978 and ERR2221170.contigs.RAST.CDS.1003 and (ERR2221170.contigs.RAST.CDS.1601 or ERR2221170.contigs.RAST.CDS.2993) and ERR2221170.contigs.RAST.CDS.609 and (ERR2221170.contigs.RAST.CDS.460 or ERR2221170.contigs.RAST.CDS.623) and (ERR2221170.contigs.RAST.CDS.2510 or ERR2221170.contigs.RAST.CDS.364) and (ERR2221170.contigs.RAST.CDS.447 or ERR2221170.contigs.RAST.CDS.2899) and ERR2221170.contigs.RAST.CDS.3184 and ERR2221170.contigs.RAST.CDS.1245 and unknown gene and ERR2221170.contigs.RAST.CDS.612 and ERR2221170.contigs.RAST.CDS.2995 and ERR2221170.contigs.RAST.CDS.1579 and ERR2221170.contigs.RAST.CDS.617 and unknown gene and ERR2221170.contigs.RAST.CDS.1855 and ERR2221170.contigs.RAST.CDS.1368 and ERR2221170.contigs.RAST.CDS.610 and ERR2221170.contigs.RAST.CDS.2903 and ERR2221170.contigs.RAST.CDS.3306 and ERR2221170.contigs.RAST.CDS.1939 and ERR2221170.contigs.RAST.CDS.1286 and ERR2221170.contigs.RAST.CDS.618 and ERR2221170.contigs.RAST.CDS.1486 and (ERR2221170.contigs.RAST.CDS.2021 or ERR2221170.contigs.RAST.CDS.1335) and ERR2221170.contigs.RAST.CDS.628 and ERR2221170.contigs.RAST.CDS.627 and ERR2221170.contigs.RAST.CDS.1315 and (ERR2221170.contigs.RAST.CDS.2508 or ERR2221170.contigs.RAST.CDS.362) and ERR2221170.contigs.RAST.CDS.2994 and ERR2221170.contigs.RAST.CDS.3902 and (ERR2221170.contigs.RAST.CDS.680 or ERR2221170.contigs.RAST.CDS.867) and ERR2221170.contigs.RAST.CDS.3282 and ERR2221170.contigs.RAST.CDS.619 and unknown gene and ERR2221170.contigs.RAST.CDS.1584 and ERR2221170.contigs.RAST.CDS.611 and ERR2221170.contigs.RAST.CDS.816 and ERR2221170.contigs.RAST.CDS.2457 and ERR2221170.contigs.RAST.CDS.3711 and (ERR2221170.contigs.RAST.CDS.1940 or ERR2221170.contigs.RAST.CDS.282) and (ERR2221170.contigs.RAST.CDS.462 or ERR2221170.contigs.RAST.CDS.621) and ERR2221170.contigs.RAST.CDS.626 and ERR2221170.contigs.RAST.CDS.616 and ERR2221170.contigs.RAST.CDS.625 and ERR2221170.contigs.RAST.CDS.1602 and ERR2221170.contigs.RAST.CDS.1857 and ERR2221170.contigs.RAST.CDS.2901 and ERR2221170.contigs.RAST.CDS.2996 and ERR2221170.contigs.RAST.CDS.615 and (ERR2221170.contigs.RAST.CDS.461 or ERR2221170.contigs.RAST.CDS.622) and ERR2221170.contigs.RAST.CDS.1485 and ERR2221170.contigs.RAST.CDS.1480 and ERR2221170.contigs.RAST.CDS.3094 and ERR2221170.contigs.RAST.CDS.1102 and (ERR2221170.contigs.RAST.CDS.2506 or ERR2221170.contigs.RAST.CDS.360) and ERR2221170.contigs.RAST.CDS.2346 and (ERR2221170.contigs.RAST.CDS.624 or ERR2221170.contigs.RAST.CDS.459) and ERR2221170.contigs.RAST.CDS.613 and ERR2221170.contigs.RAST.CDS.608 and (ERR2221170.contigs.RAST.CDS.371 or ERR2221170.contigs.RAST.CDS.2011) and ERR2221170.contigs.RAST.CDS.1513 and ERR2221170.contigs.RAST.CDS.1316 and ERR2221170.contigs.RAST.CDS.746 and ERR2221170.contigs.RAST.CDS.1938 and (ERR2221170.contigs.RAST.CDS.463 or ERR2221170.contigs.RAST.CDS.620).
- → RNA transcription in the cytosol. RNA transcription, encoded by ERR2221170.contigs.RAST.CDS.1002 and unknown gene and (ERR2221170.contigs.RAST.CDS.1617 or ERR2221170.contigs.RAST.CDS.2015) and ERR2221170.contigs.RAST.CDS.1758 and ERR2221170.contigs.RAST.CDS.813 and (ERR2221170.contigs.RAST.CDS.231 or ERR2221170.contigs.RAST.CDS.2466) and unknown genes and ERR2221170.contigs.RAST.CDS.1522 and unknown gene and (ERR2221170.contigs.RAST.CDS.2042 or ERR2221170.contigs.RAST.CDS.1616 or ERR2221170.contigs.RAST.CDS.2014) and (ERR2221170.contigs.RAST.CDS.361 or ERR2221170.contigs.RAST.CDS.2507) and ERR2221170.contigs.RAST.CDS.1543.
Boundary reactions, cytosol, leaves the system: 4-Hydroxy-benzyl alcohol; 5-deoxyribose; Hydroquinone.
Boundary reactions, cytosol, both ways: 4,5-dihydroxy-2,3-pentanedione; Produced biomass; Peptidoglycan polymer (n-1 subunits).
Boundary reactions, extracellular space, both ways: meso-2,6-Diaminoheptanedioate; 2-Dehydro-3-deoxy-D-gluconate; L-cysteate(1-); Acetate; Acetaldehyde; N-acetyl-D-glucosamine; Adenosylcobalamin; D-alanine; L-alanine; L-alanyl-L-aspartate; L-alanyl-L-glutamine; L-alanyl-L-glutamate; L-alanylglycine; L-alanyl-L-histidine; L-alanyl-L-leucine; L-alanyl-L-threonine; L-arabinose; Arbutin; L-arginine; Biotin; butanesulfonate; calcium(2+); Cob(I)alamin; Cob(II)alamin; Cadmium; L-cysteinylglycine; Chloride; Carbon dioxide; Co2+; chromate; Cu2+; Dextrin; 2-deoxy-D-ribose; Ethanolamine; ethanesulfonate; Ethanol; Fe2+; Fe3+; Folate; Formate; D-Fructose; Fumarate; D-Galactose; galactitol; D-Glucosamine; D-glucose; L-glutamate; Glycyl-L-asparagine; Glycyl-L-aspartate; Glycerol 3-phosphate; Gly-Cys; Glycyl-L-glutamine; Glycyl-L-glutamate; Glycylleucine; Glycyl-L-methionine; Glycylphenylalanine; Glycylproline; Glycyl-L-tyrosine; proton; Hydrogen; Water; hexanesulfonate; Hg2+; L-histidine; Hypoxanthine; L-isoleucine; Isethionic acid; potassium; D-lactate; L-lactate; Lactose; L-leucine; Maltose; Maltohexaose; maltotriose; D-Mannose; Melibiose; L-methionyl-L-alanine; magnesium; Mn2+; D-Mannitol; Molybdate; 3-(n-Morpholino)Propanesulfonic Acid; Menaquinone 7; methanesulfonate; Sodium; Ammonium; Nitrite; O2; octadecanoate (n-C18:0); Ornithine; Lead; L-phenylalanine; Protoheme; hydrogenphosphate; (R)-Pantothenate; L-proline; Putrescine; D-ribose; Riboflavin; Salicin; D-glucitol; L-serine; Siroheme; sulfate; Spermidine; Succinate; Sucrose; sulfoacetate; Taurine; Trehalose; L-tryptophan; L-tyrosine; uracil; Urea; L-valine; Xanthine; aldehydo-D-xylose; Zinc.

Genes: ERR2221170.contigs.RAST.CDS.1039, ERR2221170.contigs.RAST.CDS.1525, ERR2221170.contigs.RAST.CDS.1960, ERR2221170.contigs.RAST.CDS.1233, ERR2221170.contigs.RAST.CDS.240, ERR2221170.contigs.RAST.CDS.144, ERR2221170.contigs.RAST.CDS.2345, ERR2221170.contigs.RAST.CDS.2462, ERR2221170.contigs.RAST.CDS.2289, ERR2221170.contigs.RAST.CDS.3601, ERR2221170.contigs.RAST.CDS.3441, ERR2221170.contigs.RAST.CDS.2222, ERR2221170.contigs.RAST.CDS.1106, ERR2221170.contigs.RAST.CDS.3898, ERR2221170.contigs.RAST.CDS.3382, ERR2221170.contigs.RAST.CDS.1932, ERR2221170.contigs.RAST.CDS.1544, ERR2221170.contigs.RAST.CDS.70, ERR2221170.contigs.RAST.CDS.3720, ERR2221170.contigs.RAST.CDS.3028, ERR2221170.contigs.RAST.CDS.241, ERR2221170.contigs.RAST.CDS.1004, ERR2221170.contigs.RAST.CDS.2653, ERR2221170.contigs.RAST.CDS.1931, ERR2221170.contigs.RAST.CDS.93, ERR2221170.contigs.RAST.CDS.1284, ERR2221170.contigs.RAST.CDS.736, ERR2221170.contigs.RAST.CDS.2872, ERR2221170.contigs.RAST.CDS.2296, ERR2221170.contigs.RAST.CDS.1524, ERR2221170.contigs.RAST.CDS.1040, ERR2221170.contigs.RAST.CDS.2588, ERR2221170.contigs.RAST.CDS.1996, ERR2221170.contigs.RAST.CDS.297, ERR2221170.contigs.RAST.CDS.548, ERR2221170.contigs.RAST.CDS.3437, ERR2221170.contigs.RAST.CDS.2902, ERR2221170.contigs.RAST.CDS.1033, ERR2221170.contigs.RAST.CDS.1005, ERR2221170.contigs.RAST.CDS.1759, ERR2221170.contigs.RAST.CDS.1101, ERR2221170.contigs.RAST.CDS.2493, ERR2221170.contigs.RAST.CDS.363, ERR2221170.contigs.RAST.CDS.2509, ERR2221170.contigs.RAST.CDS.370, ERR2221170.contigs.RAST.CDS.2012, ERR2221170.contigs.RAST.CDS.614, ERR2221170.contigs.RAST.CDS.244, ERR2221170.contigs.RAST.CDS.1899, ERR2221170.contigs.RAST.CDS.2022, ERR2221170.contigs.RAST.CDS.1336, ERR2221170.contigs.RAST.CDS.650, ERR2221170.contigs.RAST.CDS.365, ERR2221170.contigs.RAST.CDS.2511, ERR2221170.contigs.RAST.CDS.3278, ERR2221170.contigs.RAST.CDS.1189, ERR2221170.contigs.RAST.CDS.64, ERR2221170.contigs.RAST.CDS.772, ERR2221170.contigs.RAST.CDS.978, ERR2221170.contigs.RAST.CDS.1003, ERR2221170.contigs.RAST.CDS.1601, ERR2221170.contigs.RAST.CDS.2993, ERR2221170.contigs.RAST.CDS.609, ERR2221170.contigs.RAST.CDS.460, ERR2221170.contigs.RAST.CDS.623, ERR2221170.contigs.RAST.CDS.2510, ERR2221170.contigs.RAST.CDS.364, ERR2221170.contigs.RAST.CDS.447, ERR2221170.contigs.RAST.CDS.2899, ERR2221170.contigs.RAST.CDS.3184, ERR2221170.contigs.RAST.CDS.1245, ERR2221170.contigs.RAST.CDS.612, ERR2221170.contigs.RAST.CDS.2995, ERR2221170.contigs.RAST.CDS.1579, ERR2221170.contigs.RAST.CDS.617, ERR2221170.contigs.RAST.CDS.1855, ERR2221170.contigs.RAST.CDS.1368, ERR2221170.contigs.RAST.CDS.610, ERR2221170.contigs.RAST.CDS.2903, ERR2221170.contigs.RAST.CDS.3306, ERR2221170.contigs.RAST.CDS.1939, ERR2221170.contigs.RAST.CDS.1286, ERR2221170.contigs.RAST.CDS.618, ERR2221170.contigs.RAST.CDS.1486, ERR2221170.contigs.RAST.CDS.2021, ERR2221170.contigs.RAST.CDS.1335, ERR2221170.contigs.RAST.CDS.628, ERR2221170.contigs.RAST.CDS.627, ERR2221170.contigs.RAST.CDS.1315, ERR2221170.contigs.RAST.CDS.2508, ERR2221170.contigs.RAST.CDS.362, ERR2221170.contigs.RAST.CDS.2994, ERR2221170.contigs.RAST.CDS.3902, ERR2221170.contigs.RAST.CDS.680, ERR2221170.contigs.RAST.CDS.867, ERR2221170.contigs.RAST.CDS.3282, ERR2221170.contigs.RAST.CDS.619, ERR2221170.contigs.RAST.CDS.1584, ERR2221170.contigs.RAST.CDS.611, ERR2221170.contigs.RAST.CDS.816, ERR2221170.contigs.RAST.CDS.2457, ERR2221170.contigs.RAST.CDS.3711, ERR2221170.contigs.RAST.CDS.1940, ERR2221170.contigs.RAST.CDS.282, ERR2221170.contigs.RAST.CDS.462, ERR2221170.contigs.RAST.CDS.621, ERR2221170.contigs.RAST.CDS.626, ERR2221170.contigs.RAST.CDS.616, ERR2221170.contigs.RAST.CDS.625, ERR2221170.contigs.RAST.CDS.1602, ERR2221170.contigs.RAST.CDS.1857, ERR2221170.contigs.RAST.CDS.2901, ERR2221170.contigs.RAST.CDS.2996, ERR2221170.contigs.RAST.CDS.615, ERR2221170.contigs.RAST.CDS.461, ERR2221170.contigs.RAST.CDS.622, ERR2221170.contigs.RAST.CDS.1485, ERR2221170.contigs.RAST.CDS.1480, ERR2221170.contigs.RAST.CDS.3094, ERR2221170.contigs.RAST.CDS.1102, ERR2221170.contigs.RAST.CDS.2506, ERR2221170.contigs.RAST.CDS.360, ERR2221170.contigs.RAST.CDS.2346, ERR2221170.contigs.RAST.CDS.624, ERR2221170.contigs.RAST.CDS.459, ERR2221170.contigs.RAST.CDS.613, ERR2221170.contigs.RAST.CDS.608, ERR2221170.contigs.RAST.CDS.371, ERR2221170.contigs.RAST.CDS.2011, ERR2221170.contigs.RAST.CDS.1513, ERR2221170.contigs.RAST.CDS.1316, ERR2221170.contigs.RAST.CDS.746, ERR2221170.contigs.RAST.CDS.1938, ERR2221170.contigs.RAST.CDS.463, ERR2221170.contigs.RAST.CDS.620, ERR2221170.contigs.RAST.CDS.1002, ERR2221170.contigs.RAST.CDS.1617, ERR2221170.contigs.RAST.CDS.2015, ERR2221170.contigs.RAST.CDS.1758, ERR2221170.contigs.RAST.CDS.813, ERR2221170.contigs.RAST.CDS.231, ERR2221170.contigs.RAST.CDS.2466, ERR2221170.contigs.RAST.CDS.1522, ERR2221170.contigs.RAST.CDS.2042, ERR2221170.contigs.RAST.CDS.1616, ERR2221170.contigs.RAST.CDS.2014, ERR2221170.contigs.RAST.CDS.361, ERR2221170.contigs.RAST.CDS.2507, ERR2221170.contigs.RAST.CDS.1543